AGORA2 Staphylococcus aureus M1228: genome-scale metabolic model of Staphylococcus aureus M1228 (version 2.01)
AGORA2 reconstructs the metabolism of human-associated microbes: drafts from KBase/ModelSEED refined with the DEMETER pipeline (Heinken et al. 2023, PMID 36658342).

The model has 1395 reactions, 1162 metabolites and 827 genes. Metabolites by compartment: cytosol 999, extracellular space 163.

Subsystems (reactions, genes):
- Transport, extracellular: 184, 145
- Exchange/demand reaction: 180, 111
- Glycerophospholipid metabolism: 161, 23
- Fatty acid synthesis: 119, 9
- Cell wall biosynthesis: 74, 32
- Nucleotide interconversion: 67, 30
- Valine, leucine, and isoleucine metabolism: 34, 25
- Glycolysis/gluconeogenesis: 32, 31
- Arginine and proline metabolism: 25, 25
- Ubiquinone and other terpenoid-quinone biosynthesis: 24, 10
- Folate metabolism: 24, 18
- Pyrimidine synthesis: 23, 14
- Citric acid cycle: 22, 22
- Pyruvate metabolism: 22, 26
- Glycine, serine, alanine, and threonine metabolism: 22, 23
- Pentose phosphate pathway: 20, 19
- Methionine and cysteine metabolism: 19, 22
- Peptide metabolism: 18, 3
- Histidine metabolism: 17, 16
- Reactions with no subsystem: 15, 20
- Vitamin B2 metabolism: 14, 13
- Aminosugar metabolism: 13, 16
- Vitamin B12 metabolism: 11, 3
- CoA synthesis: 11, 10
- Purine synthesis: 11, 12
- Phenylalanine metabolism: 11, 12
- Purine catabolism: 10, 9
- Heme synthesis: 10, 10
- Pyrimidine catabolism: 10, 4
- NAD metabolism: 10, 8
- Galactose metabolism: 9, 6
- Tryptophan metabolism: 9, 14
- Fatty acid oxidation: 9, 8
- Thiamine metabolism: 9, 9
- Lysine metabolism: 8, 9
- Alanine and aspartate metabolism: 8, 8
- Glutamate metabolism: 7, 8
- Terpenoid backbone biosynthesis: 7, 5
- Glyoxylate and dicarboxylate metabolism: 7, 9
- Glutathione metabolism: 6, 4
- Butanoate metabolism: 6, 5
- Urea cycle: 6, 7
- Cholesterol metabolism: 6, 5
- Fructose and mannose metabolism: 6, 6
- Propanoate metabolism: 5, 7
- Biotin metabolism: 5, 6
- Squalene and cholesterol synthesis: 5, 6
- Starch and sucrose metabolism: 5, 3
- Unassigned: 5, 4
- Beta-alanine metabolism: 4, 3
- Drug metabolism: 4, 3
- Nucleotide salvage pathway: 4, 4
- Naphthalene degradation: 4, 2
- Vitamin B6 metabolism: 3, 4
- Pentose and glucuronate interconversions: 3, 3
- Tetrahydrobiopterin metabolism: 3, 2
- Inositol phosphate metabolism: 3, 1
- Tyrosine metabolism: 3, 5
- ROS detoxification: 3, 8
- Polycyclic aromatic hydrocarbon degradation: 2, 1
- Aminobenzoate degradation: 2, 2
- Methane metabolism: 2, 2
- Oxidative phosphorylation: 2, 5
- tRNA Charging: 2, 2
- Nitrogen metabolism: 2, 1
- Sulfur metabolism: 2, 4
- Benzoate degradation: 1, 1
- Miscellaneous: 1, 0
- Selenoamino acid metabolism: 1, 1
- Biosynthesis of siderophore group nonribosomal peptides: 1, 1
- Lipoate metabolism: 1, 2
- Others: 1, 1